bile acids deconjugation in an organism or community that the file does not name
Subsystem of SRR22360819_bin.4 (ParkinsonLab/Chicken_microbiome), a genome-scale metabolic model of an organism or community that the file does not name. It holds 4 reactions and 1 gene.

1. Glycochenodeoxycholate amidohydrolase, EC 3.5.1.24
   H2O + Glycochenodeoxycholate => Glycine + Chenodiol  (extracellular space)
   Genes: k141_82305_18131_17190
   KEGG R03975; MetaNetX MNXR108562

2. Glycodeoxycholate amidohydrolase, EC 3.5.1.24
   H2O + Glycodeoxycholate <=> Glycine + Deoxycholate  (cytosol)
   Genes: k141_82305_18131_17190
   KEGG R04486; MetaNetX MNXR108918

3. Taurodeoxycholate amidohydrolase, EC 3.5.1.24
   H2O + Taurodeoxycholate <=> Deoxycholate + Taurine  (cytosol)
   KEGG R04487; MetaNetX MNXR108919

4. Glycocholate amidohydrolase, EC 3.5.1.24
   H2O + Glycocholate => Glycine + Cholate  (extracellular space)
   Genes: k141_82305_18131_17190
   KEGG R05835; MetaNetX MNXR109872